One subsystem of Path2Models BMID000000140667, a genome-scale metabolic model of Desulfotomaculum acetoxidans (strain ATCC 49208 / DSM 771 / VKM B-1644): 27 reactions and 54 genes.
The model assigns no subsystems; reactions are grouped by the KEGG pathway of their KEGG reaction, so a group may be only a fragment of its pathway. Arrows are two-way because the pipeline did not curate directions.

1. selenophosphate:L-seryl-tRNASec selenium transferase, EC 2.9.1.1
   H(+) + phosphate + L-selenocysteinyl-tRNA(Sec) ⇌ selenophosphate + L-seryl-tRNA(Sec)  (intracellular)
   Genes: Dtox_1646 or MetaCyc_GHUF_1693_MONOMER
   KEGG R08219

2. L-serine:tRNASec ligase (AMP-forming), EC 6.1.1.11
   H(+) + ATP + L-serine + tRNA(Sec) ⇌ diphosphate(3-) + AMP + L-seryl-tRNA(Sec)  (intracellular)
   Genes: Dtox_4339 or MetaCyc_GHUF_4440_MONOMER
   KEGG R08218

3. L-Isoleucine:tRNA(Ile) ligase (AMP-forming), EC 6.1.1.5
   H(+) + diphosphate(3-) + AMP + L-isoleucyl-tRNA(Ile) ⇌ L-isoleucine zwitterion + ATP + tRNA(Ile)  (intracellular)
   Genes: Dtox_1089 or MetaCyc_GHUF_1109_MONOMER
   KEGG R03656

4. L-Asparagine:tRNA(Asn) ligase (AMP-forming), EC 6.1.1.22
   H(+) + diphosphate(3-) + AMP + Asn-tRNA(Asn) ⇌ L-asparagine zwitterion + ATP + tRNA(Asn)  (intracellular)
   Genes: Dtox_3597 or MetaCyc_GHUF_3684_MONOMER
   KEGG R03648

5. L-Aspartate:tRNAAsp ligase (AMP-forming), EC 6.1.1.-, 6.1.1.23
   ATP + L-aspartate(1-) + tRNA(Asn) ⇌ diphosphate(3-) + AMP + L-aspartyl-tRNA(Asn)  (intracellular)
   Genes: MetaCyc_GHUF_3684_MONOMER
   KEGG R03647

6. L-Aspartate:tRNA(Asp) ligase (AMP-forming), EC 6.1.1.12, 6.1.1.23
   ATP + L-aspartate(1-) + tRNA(Asp) ⇌ diphosphate(3-) + AMP + L-aspartyl-tRNA(Asn)  (intracellular)
   Genes: Dtox_2279 or MetaCyc_GHUF_2344_MONOMER
   KEGG R05577

7. Asp-tRNA(Asn):L-glutamine amido-ligase (ADP-forming), EC 6.3.5.6
   H2O + ATP + L-glutamine zwitterion + L-aspartyl-tRNA(Asn) ⇌ 2 H(+) + ADP + L-glutamate + Asn-tRNA(Asn) + phosphate  (intracellular)
   Genes: Dtox_0764 or Dtox_0765 or Dtox_0766 or MetaCyc_GHUF_783_MONOMER
   KEGG R04212

8. Glu-tRNA(Gln):L-glutamine amido-ligase(ADP-forming), EC 6.3.5.7
   H2O + ATP + L-glutamine zwitterion + L-glutamyl-tRNA(Glu) ⇌ 2 H(+) + ADP + L-glutamate + Gln-tRNA(Gln) + phosphate  (intracellular)
   Genes: Dtox_0764 or Dtox_0765 or Dtox_0766 or MetaCyc_GHUF_783_MONOMER or MetaCyc_GHUF_785_MONOMER
   KEGG R03905

9. L-Glutamine:tRNA(Gln) ligase (AMP-forming), EC 6.1.1.18
   H(+) + diphosphate(3-) + AMP + Gln-tRNA(Gln) ⇌ ATP + L-glutamine zwitterion + tRNA(Gln)  (intracellular)
   Genes: Dtox_3791 or MetaCyc_GHUF_3882_MONOMER
   KEGG R03652

10. L-Glutamate:tRNA(Gln) ligase (AMP-forming), EC 6.1.1.24
   H(+) + ATP + tRNA(Gln) + L-glutamate ⇌ diphosphate(3-) + AMP + L-glutamyl-tRNA(Glu)  (intracellular)
   Genes: Dtox_0263 or MetaCyc_GHUF_274_MONOMER
   KEGG R03651

11. L-glutamate:tRNA(Glu) ligase (AMP-forming), EC 6.1.1.17, 6.1.1.24
   ATP + L-glutamate + tRNA(Glu) ⇌ diphosphate(3-) + AMP + L-glutamyl-tRNA(Glu)  (intracellular)
   Genes: Dtox_0263 or MetaCyc_GHUF_274_MONOMER
   KEGG R05578

12. L-Histidine:tRNA(His) ligase (AMP-forming), EC 6.1.1.21
   H(+) + diphosphate(3-) + AMP + L-histidyl-tRNA(His) ⇌ L-histidine zwitterion + ATP + tRNA(His)  (intracellular)
   Genes: Dtox_2280 or MetaCyc_GHUF_768_MONOMER or MetaCyc_GHUF_2345_MONOMER
   KEGG R03655

13. L-Phenylalanine:tRNA(Ala) ligase (AMP-forming), EC 6.1.1.20
   H(+) + diphosphate(3-) + AMP + L-phenylalanyl-tRNA(Phe) ⇌ ATP + tRNA(Phe) + L-phenylalanine  (intracellular)
   Genes: Dtox_0027 or Dtox_2395 or Dtox_2396 or MetaCyc_GHUF_2460_MONOMER or MetaCyc_GHUF_2461_MONOMER
   KEGG R03660

14. L-Arginine:tRNA(Arg) ligase (AMP-forming), EC 6.1.1.19
   2 H(+) + diphosphate(3-) + AMP + Arg-tRNA(Arg) ⇌ ATP + L-argininium(1+) + tRNA(Arg)  (intracellular)
   Genes: Dtox_0052 or MetaCyc_GHUF_55_MONOMER
   KEGG R03646

15. L-Cysteine:tRNA(Cys) ligase (AMP-forming), EC 6.1.1.16
   H(+) + ATP + L-cysteine zwitterion + tRNA(Cys) ⇌ diphosphate(3-) + AMP + L-cysteinyl-tRNA(Cys)  (intracellular)
   Genes: Dtox_0265 or MetaCyc_GHUF_276_MONOMER
   KEGG R03650

16. glycine:tRNA(Gly) ligase (AMP-forming), EC 6.1.1.14
   H(+) + diphosphate(3-) + AMP + glycyl-tRNA(Gly) ⇌ glycine + ATP + tRNA(Gly)  (intracellular)
   Genes: Dtox_3047 or Dtox_3048 or MetaCyc_GHUF_3122_MONOMER or MetaCyc_GHUF_3123_MONOMER
   KEGG R03654

17. L-Serine:tRNA(Ser) ligase (AMP-forming), EC 6.1.1.11
   H(+) + diphosphate(3-) + AMP + L-seryl-tRNA(Ser) ⇌ ATP + L-serine + tRNA(Ser)  (intracellular)
   Genes: Dtox_4339 or MetaCyc_GHUF_4440_MONOMER
   KEGG R03662

18. L-Methionine:tRNAMet ligase (AMP-forming), EC 6.1.1.10
   H(+) + diphosphate(3-) + AMP + Met-tRNA(Met) ⇌ ATP + L-methionine zwitterion + tRNA(Met)  (intracellular)
   Genes: Dtox_0106 or MetaCyc_GHUF_110_MONOMER
   KEGG R03659

19. L-Valine:tRNAVal ligase (AMP-forming), EC 6.1.1.9
   H(+) + diphosphate(3-) + AMP + L-valyl-tRNA(Val) ⇌ L-valine zwitterion + ATP + tRNA(Val)  (intracellular)
   Genes: Dtox_3348 or MetaCyc_GHUF_3423_MONOMER
   KEGG R03665

20. L-Alanine:tRNA(Ala) ligase (AMP-forming), EC 6.1.1.7
   H(+) + diphosphate(3-) + AMP + Ala-tRNA(Ala) ⇌ ATP + L-alanine zwitterion + tRNA(Ala)  (intracellular)
   Genes: Dtox_2268 or MetaCyc_GHUF_2332_MONOMER
   KEGG R03038

21. L-Lysine:tRNALys ligase (AMP-forming), EC 6.1.1.6
   H(+) + ATP + L-lysinium(1+) + MNXM95609 ⇌ diphosphate(3-) + AMP + L-lysyl-tRNA(Lys)  (intracellular)
   Genes: Dtox_0251 or MetaCyc_GHUF_256_MONOMER
   KEGG R03658

22. L-Leucine:tRNA(Leu) ligase (AMP-forming), EC 6.1.1.4
   H(+) + diphosphate(3-) + AMP + Leu-tRNA(Leu) ⇌ L-leucine zwitterion + ATP + tRNA(Leu)  (intracellular)
   Genes: Dtox_3306 or MetaCyc_GHUF_3381_MONOMER
   KEGG R03657

23. L-Threonine:tRNA(Thr) ligase (AMP-forming), EC 6.1.1.3
   H(+) + diphosphate(3-) + AMP + L-threonyl-tRNA(Thr) ⇌ L-threonine zwitterion + ATP + tRNA(Thr)  (intracellular)
   Genes: Dtox_2401 or MetaCyc_GHUF_2466_MONOMER
   KEGG R03663

24. L-Tryptophan -tRNA(Trp) ligase (AMP-forming), EC 6.1.1.2
   H(+) + diphosphate(3-) + AMP + L-tryptophyl-tRNA(Trp) ⇌ ATP + tRNA(Trp) + L-tryptophan zwitterion  (intracellular)
   Genes: Dtox_2089 or MetaCyc_GHUF_2152_MONOMER
   KEGG R03664

25. L-Tyrosine:tRNA(Tyr) ligase (AMP-forming), EC 6.1.1.1
   H(+) + diphosphate(3-) + AMP + L-tyrosyl-tRNA(Tyr) ⇌ ATP + L-tyrosine zwitterion + tRNA(Tyr)  (intracellular)
   Genes: Dtox_2388 or MetaCyc_GHUF_2453_MONOMER
   KEGG R02918

26. L-proline:tRNA(Pro) ligase (AMP-forming), EC 6.1.1.15
   H(+) + diphosphate(3-) + AMP + L-prolyl-tRNA(Pro) ⇌ L-proline + ATP + tRNA(Pro)  (intracellular)
   Genes: Dtox_3201 or MetaCyc_GHUF_3276_MONOMER
   KEGG R03661

27. 10-Formyltetrahydrofolate:L-methionyl-tRNA N-formyltransferase, EC 2.1.2.9
   (6S)-5,6,7,8-tetrahydrofolate + N-formylmethionyl-tRNA(fMet) ⇌ 10-formyltetrahydrofolate(2-) + Met-tRNA(Met)  (intracellular)
   Genes: Dtox_2313
   KEGG R03940

Genes: Dtox_1646, MetaCyc_GHUF_1693_MONOMER, Dtox_2313, Dtox_1089, MetaCyc_GHUF_1109_MONOMER, Dtox_3597, MetaCyc_GHUF_3684_MONOMER, Dtox_2280, MetaCyc_GHUF_768_MONOMER, MetaCyc_GHUF_2345_MONOMER, Dtox_0027, Dtox_2395, Dtox_2396, MetaCyc_GHUF_2460_MONOMER, MetaCyc_GHUF_2461_MONOMER, Dtox_0052, MetaCyc_GHUF_55_MONOMER, Dtox_3791, MetaCyc_GHUF_3882_MONOMER, Dtox_0265, MetaCyc_GHUF_276_MONOMER, Dtox_3047, Dtox_3048, MetaCyc_GHUF_3122_MONOMER, MetaCyc_GHUF_3123_MONOMER, Dtox_2279, MetaCyc_GHUF_2344_MONOMER, Dtox_4339, MetaCyc_GHUF_4440_MONOMER, Dtox_0106, MetaCyc_GHUF_110_MONOMER, Dtox_3348, MetaCyc_GHUF_3423_MONOMER, Dtox_2268, MetaCyc_GHUF_2332_MONOMER, Dtox_0251, MetaCyc_GHUF_256_MONOMER, Dtox_3306, MetaCyc_GHUF_3381_MONOMER, Dtox_2401, MetaCyc_GHUF_2466_MONOMER, Dtox_2089, MetaCyc_GHUF_2152_MONOMER, Dtox_2388, MetaCyc_GHUF_2453_MONOMER, Dtox_3201, MetaCyc_GHUF_3276_MONOMER, Dtox_0764, Dtox_0765, Dtox_0766, MetaCyc_GHUF_783_MONOMER, MetaCyc_GHUF_785_MONOMER, Dtox_0263, MetaCyc_GHUF_274_MONOMER

Subsystem: Aminoacyl-tRNA biosynthesis